# Nucleotide metabolism - Marinobacter nanhaiticus
KEGG pathway mnk01232
Organism: Marinobacter nanhaiticus (Prokaryotes > Bacteria > other Gammaproteobacteria > Marinobacter)
Genes are placed on KEGG's reference pathway by orthology. The organism may not use every step.
Only part of this genome's gene assignments is listed here.
Class: Pathway map

Guanine ribonucleotide biosynthesis, IMP => GDP,GTP (module M00050, complete in this genome):
1) IMP => Xanthosine 5'-phosphate. IMP + NAD+ + H2O <=> Xanthosine 5'-phosphate + NADH + H+ (R01130, EC 1.1.1.205). Catalysed by IMP dehydrogenase: guaB (RE428_27800).
2) Xanthosine 5'-phosphate => GMP. ATP + Xanthosine 5'-phosphate + Ammonia <=> AMP + Diphosphate + GMP (R01230, EC 6.3.5.2). Catalysed by GMP synthase (glutamine-hydrolysing): RE428_30080. Alternatively: ATP + Xanthosine 5'-phosphate + L-Glutamine + H2O <=> AMP + Diphosphate + GMP + L-Glutamate (R01231, EC 6.3.5.2). Catalysed by GMP synthase (glutamine-hydrolysing): RE428_30080.
3) GMP <=> GDP. ATP + GMP <=> ADP + GDP (R00332, EC 2.7.4.8). Catalysed by guanylate kinase: gmk (RE428_07010).
4) GDP <=> GTP. ATP + GDP <=> ADP + GTP (R00330, EC 2.7.4.6). Catalysed by nucleoside-diphosphate kinase: ndk (RE428_21910).

Pyrimidine ribonucleotide biosynthesis, UMP => UDP/UTP,CDP/CTP (module M00052, complete in this genome):
1) UMP <=> UDP. ATP + UMP <=> ADP + UDP (R00158, EC 2.7.4.22). Catalysed by uridylate kinase: pyrH (RE428_18230).
2) UDP <=> UTP. ATP + UDP <=> ADP + UTP (R00156, EC 2.7.4.6). Catalysed by nucleoside-diphosphate kinase: ndk.
3) UTP => CTP. ATP + UTP + Ammonia <=> ADP + Orthophosphate + CTP (R00571, EC 6.3.4.2). Catalysed by CTP synthase: RE428_28980. Alternatively: ATP + UTP + L-Glutamine + H2O <=> ADP + Orthophosphate + CTP + L-Glutamate (R00573, EC 6.3.4.2). Catalysed by CTP synthase: RE428_28980.
4) CTP <=> CDP. ATP + CDP <=> ADP + CTP (R00570, EC 2.7.4.6). Catalysed by nucleoside-diphosphate kinase: ndk.

Adenine ribonucleotide biosynthesis, IMP => ADP,ATP (module M00049, complete in this genome):
1) IMP => N6-(1,2-Dicarboxyethyl)-AMP. GTP + IMP + L-Aspartate <=> GDP + Orthophosphate + N6-(1,2-Dicarboxyethyl)-AMP (R01135, EC 6.3.4.4). Catalysed by adenylosuccinate synthase: RE428_16970.
2) N6-(1,2-Dicarboxyethyl)-AMP => AMP. N6-(1,2-Dicarboxyethyl)-AMP <=> Fumarate + AMP (R01083, EC 4.3.2.2). Catalysed by adenylosuccinate lyase: purB (RE428_21200).
3) AMP <=> ADP. ATP + AMP <=> 2 ADP (R00127, EC 2.7.4.3). Catalysed by adenylate kinase: adk (RE428_34840).
4) ADP <=> ATP. ATP + NDP <=> ADP + Nucleoside triphosphate (R00331, EC 2.7.4.6). Catalysed by nucleoside-diphosphate kinase: ndk.

Deoxyribonucleotide biosynthesis, ADP/GDP/CDP/UDP => dATP/dGTP/dCTP/dUTP (module M00053, partly present):
1) ADP => dADP. Reaction R02017.
2) dADP <=> dATP. ATP + dADP <=> ADP + dATP (R01137, EC 2.7.4.6). Catalysed by nucleoside-diphosphate kinase: ndk.
3) New starting compound: GDP => dGDP. Reaction R02019.
4) dGDP <=> dGTP. ATP + dGDP <=> ADP + dGTP (R01857, EC 2.7.4.6). Catalysed by nucleoside-diphosphate kinase: ndk.
5) New starting compound: CDP => dCDP. Reaction R02024.
6) dCDP <=> dCTP. ATP + dCDP <=> ADP + dCTP (R02326, EC 2.7.4.6). Catalysed by nucleoside-diphosphate kinase: ndk.
7) New starting compound: UDP <=> dUDP. Reaction R02018.
8) dUDP <=> dUTP. ATP + dUDP <=> ADP + dUTP (R02331, EC 2.7.4.6). Catalysed by nucleoside-diphosphate kinase: ndk.

Pyrimidine deoxyribonucleotide biosynthesis, UDP => dTTP (module M00938, partly present):
1) UDP <=> dUDP. Reaction R02018.
2) dUDP <=> dUTP. Reaction R02331 (ndk), as in step 8 of module M00053.
3) dUTP => dUMP. dUTP + H2O <=> dUMP + Diphosphate (R02100, EC 3.6.1.23). Catalysed by dUTP diphosphatase: dut (RE428_45010).
4) dUMP => dTMP. Reaction R02101 or R06613.
5) dTMP => dTDP. ATP + dTMP <=> ADP + dTDP (R02094, EC 2.7.4.9). Catalysed by dTMP kinase: tmk (RE428_20050).
6) dTDP <=> dTTP. ATP + dTDP <=> ADP + dTTP (R02093, EC 2.7.4.6). Catalysed by nucleoside-diphosphate kinase: ndk.

Adenine ribonucleotide degradation, AMP => Urate (module M00958, partly present):
1) AMP => IMP. Reaction R00181.
2) IMP => Inosine. IMP + H2O <=> Inosine + Orthophosphate (R01126, EC 3.1.3.5, 3.1.3.-). Catalysed by 5'/3'-nucleotidase: surE_1 (RE428_04130), surE_2 (RE428_28910); GMP/IMP 5'-nucleotidase: yrfG (RE428_47120).
3) From the substrate of step 1: AMP => Adenosine. AMP + H2O <=> Adenosine + Orthophosphate (R00183, EC 3.1.3.5). Catalysed by 5'/3'-nucleotidase: surE_1, surE_2.
4) Adenosine => Inosine. Adenosine + H2O <=> Inosine + Ammonia (R01560, EC 3.5.4.4). Catalysed by purine-nucleoside/S-methyl-5'-thioadenosine phosphorylase / adenosine deaminase: yfiH (RE428_10110).
5) Inosine <=> Hypoxanthine. Inosine + Orthophosphate <=> Hypoxanthine + alpha-D-Ribose 1-phosphate (R01863, EC 2.4.2.1). Catalysed by purine-nucleoside/S-methyl-5'-thioadenosine phosphorylase / adenosine deaminase: yfiH.
6) Hypoxanthine => Xanthine. Reaction R01768 or R01769.
7) Xanthine => Urate. Reaction R02103 or R02107.

Guanine ribonucleotide degradation, GMP => Urate (module M00959, partly present):
1) GMP => Guanosine. GMP + H2O <=> Guanosine + Orthophosphate (R01227, EC 3.1.3.5, 3.1.3.-). Catalysed by 5'/3'-nucleotidase: surE_1, surE_2; GMP/IMP 5'-nucleotidase: yrfG.
2) Guanosine <=> Guanine. Guanosine + Orthophosphate <=> Guanine + alpha-D-Ribose 1-phosphate (R02147, EC 2.4.2.1). Catalysed by purine-nucleoside/S-methyl-5'-thioadenosine phosphorylase / adenosine deaminase: yfiH.
3) Guanine => Xanthine. Guanine + H2O <=> Xanthine + Ammonia (R01676, EC 3.5.4.3). Catalysed by guanine deaminase: guaD (RE428_04530).
4) Xanthine => Urate. Reaction R02103 or R02107.

Further reactions:
AMP => Adenine. AMP + H2O <=> Adenine + D-Ribose 5-phosphate (R00182, EC 3.2.2.4). Catalysed by pyrimidine/purine-5'-nucleotide nucleosidase: ppnN (RE428_46170).
dGMP => Deoxyguanosine. dGMP + H2O <=> Deoxyguanosine + Orthophosphate (R01968, EC 3.1.3.5, 3.1.3.89). Catalysed by 5'/3'-nucleotidase: surE_1, surE_2; 5'-deoxynucleotidase: yfbR (RE428_02070).
dGMP <=> dGDP. ATP + dGMP <=> ADP + dGDP (R02090, EC 2.7.4.8). Catalysed by guanylate kinase: gmk.
CMP => Cytosine. CMP + H2O <=> Cytosine + D-Ribose 5-phosphate (R00510, EC 3.2.2.10). Catalysed by pyrimidine/purine-5'-nucleotide nucleosidase: ppnN.
Uracil => UMP. UMP + Diphosphate <=> Uracil + 5-Phospho-alpha-D-ribose 1-diphosphate (R00966, EC 2.4.2.9). Catalysed by uracil phosphoribosyltransferase: upp (RE428_29770); pyrimidine operon attenuation protein / uracil phosphoribosyltransferase: pyrR (RE428_47240).
UMP => Uridine. UMP + H2O <=> Uridine + Orthophosphate (R00963, EC 3.1.3.5). Catalysed by 5'/3'-nucleotidase: surE_1, surE_2.
UMP => Uracil. UMP + H2O <=> Uracil + D-Ribose 5-phosphate (R12955, EC 3.2.2.10). Catalysed by pyrimidine/purine-5'-nucleotide nucleosidase: ppnN.
CMP => Cytidine. CMP + H2O <=> Cytidine + Orthophosphate (R00511, EC 3.1.3.5). Catalysed by 5'/3'-nucleotidase: surE_1, surE_2.
CMP <=> CDP. ATP + CMP <=> ADP + CDP (R00512, EC 2.7.4.25). Catalysed by CMP/dCMP kinase: cmk (RE428_28230).
dUMP => dUDP. ATP + dUMP <=> ADP + dUDP (R02098, EC 2.7.4.9). Catalysed by dTMP kinase: tmk.
dUMP => Deoxyuridine. dUMP + H2O <=> Deoxyuridine + Orthophosphate (R02102, EC 3.1.3.5, 3.1.3.89). Catalysed by 5'/3'-nucleotidase: surE_1, surE_2; 5'-deoxynucleotidase: yfbR.
dCMP => Deoxycytidine. dCMP + H2O <=> Deoxycytidine + Orthophosphate (R01664, EC 3.1.3.5, 3.1.3.89). Catalysed by 5'/3'-nucleotidase: surE_1, surE_2; 5'-deoxynucleotidase: yfbR.
dCMP <=> dCDP. ATP + dCMP <=> ADP + dCDP (R01665, EC 2.7.4.25). Catalysed by CMP/dCMP kinase: cmk.
dCTP => dUTP. dCTP + H2O <=> dUTP + Ammonia (R02325, EC 3.5.4.13). Catalysed by dCTP deaminase: dcd (RE428_28740).
dTMP => Thymidine. dTMP + H2O <=> Thymidine + Orthophosphate (R01569, EC 3.1.3.5, 3.1.3.89). Catalysed by 5'/3'-nucleotidase: surE_1, surE_2; 5'-deoxynucleotidase: yfbR.
dTMP => Thymine. dTMP + H2O <=> Thymine + 2-Deoxy-D-ribose 1-phosphate (R12956, EC 3.2.2.10). Catalysed by pyrimidine/purine-5'-nucleotide nucleosidase: ppnN.
dTTP => dTMP. dTTP + H2O <=> dTMP + Diphosphate (R11323, EC 3.6.1.9). Catalysed by nucleoside triphosphate diphosphatase: mazG (RE428_34900).
Adenosine <=> Adenine. Adenosine + Orthophosphate <=> Adenine + alpha-D-Ribose 1-phosphate (R01561, EC 2.4.2.1). Catalysed by purine-nucleoside/S-methyl-5'-thioadenosine phosphorylase / adenosine deaminase: yfiH.
Xanthosine 5'-phosphate => Xanthosine. Xanthosine 5'-phosphate + H2O <=> Xanthosine + Orthophosphate (R02719, EC 3.1.3.5). Catalysed by 5'/3'-nucleotidase: surE_1, surE_2.
ATP => AMP. ATP + H2O <=> AMP + Diphosphate (R00087, EC 3.6.1.9). Catalysed by nucleoside triphosphate diphosphatase: mazG.
GTP => GMP. GTP + H2O <=> GMP + Diphosphate (R00426, EC 3.6.1.9). Catalysed by nucleoside triphosphate diphosphatase: mazG.
UTP => UMP. UTP + H2O <=> UMP + Diphosphate (R00662, EC 3.6.1.9). Catalysed by nucleoside triphosphate diphosphatase: mazG.
CTP => CMP. CTP + H2O <=> CMP + Diphosphate (R00515, EC 3.6.1.9). Catalysed by nucleoside triphosphate diphosphatase: mazG.
dIDP <=> dITP. ATP + dIDP <=> ADP + dITP (R03530, EC 2.7.4.6). Catalysed by nucleoside-diphosphate kinase: ndk.
2'-Deoxyinosine 5'-phosphate => Deoxyinosine. 2'-Deoxyinosine 5'-phosphate + H2O <=> Deoxyinosine + Orthophosphate (R12958, EC 3.1.3.5, 3.1.3.89). Catalysed by 5'/3'-nucleotidase: surE_1, surE_2; 5'-deoxynucleotidase: yfbR.
IDP <=> ITP. ATP + IDP <=> ADP + ITP (R00722, EC 2.7.4.6). Catalysed by nucleoside-diphosphate kinase: ndk.
dAMP <=> dADP. ATP + dAMP <=> ADP + dADP (R01547, EC 2.7.4.3). Catalysed by adenylate kinase: adk.
dAMP => Deoxyadenosine. dAMP + H2O <=> Deoxyadenosine + Orthophosphate (R02088, EC 3.1.3.5, 3.1.3.89). Catalysed by 5'/3'-nucleotidase: surE_1, surE_2; 5'-deoxynucleotidase: yfbR.

Modules complete in this genome:
Adenine ribonucleotide biosynthesis, IMP => ADP,ATP (M00049)
Guanine ribonucleotide biosynthesis, IMP => GDP,GTP (M00050)
Pyrimidine ribonucleotide biosynthesis, UMP => UDP/UTP,CDP/CTP (M00052)
